2702.463 (emmamglass/bacterialvaginosis_interactions): Galactose metabolism
Organism: Gardnerella vaginalis
14 reactions and 16 genes.
The model file names no subsystems; reactions are grouped by the subsystem or pathway that their identifiers have in BiGG, VMH, KEGG or MetaCyc, so a group may be only a fragment of its pathway.
The model names genes by KEGG entries, such as bcor:BCOR_0138. These are probably homologs, not this organism's own genes.

reaction | equation | compartment | EC | gene rule | PMID
rxn34778_c: Manninotriose Galactohydrolase | Manninotriose + H2O <=> Galactose + Melibiose | cytosol | 3.2.1.22 | bcor:BCOR_0138 | -
rxn34772_c: Galactosylglycerol Galactohydrolase | Galactosylglycerol + H2O <=> Glycerol + Galactose | cytosol | 3.2.1.22 | bcor:BCOR_0138 | -
rxn34777_c: Melibiitol Galactohydrolase | Melibiitol + H2O <=> Sorbitol + Galactose | cytosol | 3.2.1.22 | bcor:BCOR_0138 | -
rxn34769_c: Epimelibiose Galactohydrolase | Epimelibiose + H2O <=> D-Mannose + Galactose | cytosol | 3.2.1.22 | bcor:BCOR_0138 | -
rxn34779_c: 3-O-Alpha-D-Galactosyl-1D-Myo-Inositol Galactohydrolase | Galactinol + H2O <=> Galactose + L-Inositol | cytosol | 3.2.1.22 | bcor:BCOR_0138 | -
rxn34770_c: ATP:D-galactose 1-phosphotransferase | ATP + Galactose <=> ADP + H+ + D-Galactose 1-phosphate | cytosol | 2.7.1.6 | gvg:HMPREF0421_21182 | -
rxn00701_c: UDPglucose:alpha-D-galactose-1-phosphate uridylyltransferase | UDP-glucose + D-Galactose 1-phosphate <=> UDP-galactose + Glucose-1-phosphate | cytosol | 2.7.7.12 | gvg:HMPREF0421_21183 or gvh:HMPREF9231_0439 | -
rxn38829_c: 4-epimerase | UDP-glucose <=> UDP-galactose | cytosol | 5.1.3.2 | con:TQ29_09885 or gvg:HMPREF0421_21174 | -
rxn00358_c: UDP-D-galactopyranose furanomutase | UDP-galactose <=> UDP-D-galacto-1,4-furanose | cytosol | 5.4.99.9 | gvg:HMPREF0421_20414 or lacy:A4V08_23345 | -
rxn15139_c: Melibiose Galactohydrolase | Melibiose + H2O <=> alpha-D-Galactose + ALPHA-D-GLUCOSE | cytosol | 3.2.1.22 | bcor:BCOR_0138 | -
rxn38342_c: R06070 | Melitose + H2O <=> Sucrose + alpha-D-Galactose | cytosol | 3.2.1.-, 3.2.1.22 | bcor:BCOR_0138 | -
rxn33488_c: Sucrose Alpha-Glucohydrolase | Sucrose + H2O <=> D-Fructose + ALPHA-D-GLUCOSE | cytosol | 3.2.1.10, 3.2.1.20, 3.2.1.26 | bpsc:BBPC_1736 or bfr:BF1397 or aft:BBF96_01660 or ane:AN27039_2097 | -
rxn35560_c: Lactose galactohydrolase | beta-Lactose + H2O <=> beta D-Galactose + ALPHA-D-GLUCOSE | cytosol | 3.2.1.108 | lrs:PX52LOC_03356 or bbp:BBPR_0482 or alus:STSP2_02529 or gvh:HMPREF9231_1385 | -
rxn38341_c: R03634 | Stachyose + H2O <=> Melitose + alpha-D-Galactose | cytosol | 3.2.1.22 | bcor:BCOR_0138 | -

Genes: bpsc:BBPC_1736, bfr:BF1397, aft:BBF96_01660, ane:AN27039_2097, gvg:HMPREF0421_21183, gvh:HMPREF9231_0439, bcor:BCOR_0138, lrs:PX52LOC_03356, bbp:BBPR_0482, alus:STSP2_02529, gvh:HMPREF9231_1385, gvg:HMPREF0421_21182, con:TQ29_09885, gvg:HMPREF0421_21174, gvg:HMPREF0421_20414, lacy:A4V08_23345